Riboflavin metabolism in Azospira oryzae PS
Subsystem of KBase model GCF_000236665.1, a genome-scale metabolic model of Azospira oryzae PS. It holds 9 reactions and 5 genes.
The model file names no subsystems; reactions are grouped by the subsystem or pathway that their identifiers have in BiGG, VMH, KEGG or MetaCyc, so a group may be only a fragment of its pathway.

1. D-ribulose 5-phosphate formate-lyase (L-3,4-dihydroxybutan-2-one 4-phosphate-forming) (rxn05040_c0), EC 4.1.99.12
   D-Ribulose5-phosphate -> Formate + H+ + 3-4-dihydroxy-2-butanone4-phosphate  (cytosol)
   Genes: DSUI_RS03490 and DSUI_RS03480

2. 5-amino-6-(D-ribitylamino)uracil butanedionetransferase (rxn03080_c0), EC 2.5.1.78
   4--1-D-Ribitylamino-5-aminouracil + 3-4-dihydroxy-2-butanone4-phosphate <-> 2 H2O + Phosphate + H+ + 6-7-Dimethyl-8--1-D-ribityllumazine  (cytosol)
   Genes: DSUI_RS03475

3. 6,7-Dimethyl-8-(1-D-ribityl)lumazine:6,7-dimethyl-8-(1-D-ribityl)lumazine 2,3-butanediyltransferase (rxn00048_c0), EC 2.5.1.9
   H+ + 2 6-7-Dimethyl-8--1-D-ribityllumazine -> Riboflavin + 4--1-D-Ribitylamino-5-aminouracil  (cytosol)

4. ATP:riboflavin 5'-phosphotransferase (rxn00392_c0), EC 2.7.1.26
   ATP + Riboflavin <-> ADP + FMN + H+  (cytosol)
   Genes: DSUI_RS17155

5. ATP:FMN adenylyltransferase (rxn00122_c0), EC 2.7.7.2
   ATP + FMN -> PPi + FAD  (cytosol)
   Genes: DSUI_RS17155

6. GTP 7,8-8,9-dihydrolase (diphosphate-forming) (rxn00300_c0), EC 3.5.4.25
   3 H2O + GTP -> PPi + Formate + 3 H+ + 2,5-Diamino-6-(5'-phosphoribosylamino)-4-pyrimidineone  (cytosol)
   Genes: DSUI_RS03490 and DSUI_RS03480

7. 2,5-Diamino-6-hydroxy-4-(5-phosphoribosylamino)-pyrimidine 2-aminohydrolase (rxn02475_c0), EC 3.5.4.26
   H2O + H+ + 2,5-Diamino-6-(5'-phosphoribosylamino)-4-pyrimidineone -> NH3 + 5-Amino-6--5-phosphoribosylaminouracil  (cytosol)
   Genes: DSUI_RS06145

8. 5-amino-6-(5-phosphoribitylamino)uracil:NADP+ 1'-oxidoreductase (rxn02474_c0), EC 1.1.1.193
   NADP + 5-Amino-6--5-phosphoribitylaminouracil <-> NADPH + H+ + 5-Amino-6--5-phosphoribosylaminouracil  (cytosol)
   Genes: DSUI_RS06145

9. pyrimidine phosphatase (rxn05039_c0), EC 3.1.3.-, 3.1.3.104
   H2O + 5-Amino-6--5-phosphoribitylaminouracil -> Phosphate + 4--1-D-Ribitylamino-5-aminouracil  (cytosol)

Genes: DSUI_RS03490, DSUI_RS03480, DSUI_RS17155, DSUI_RS03475, DSUI_RS06145